phospholipid biosynthesis (PE(16:1(9Z)/18:0)) (PW001758)

Organism: Escherichia coli K-12 MG1655
Source: ECMDB

Reactions of these enzymes among the pathway's metabolites
1. Dihydroxyacetone phosphate + Hydrogen Ion + NADPH => NADP + Glycerol 3-phosphate; enzyme: Glycerol-3-phosphate dehydrogenase [NAD(P)+] (gpsA)
2. DG(16:1(9Z)/18:0/0:0) + Hydrogen Ion + Cytidine triphosphate => CDP-DG(16:1(9Z)/18:0) + Pyrophosphate; enzyme: Phosphatidate cytidylyltransferase (cdsA)
3. CDP-DG(16:1(9Z)/18:0) + L-Serine => PS(16:1(9Z)/18:0) + Cytidine monophosphate + Hydrogen Ion; enzyme: CDP-diacylglycerol--serine O-phosphatidyltransferase (pssA)
4. PS(16:1(9Z)/18:0) + Hydrogen Ion => PE(16:1(9Z)/18:0) + Carbon dioxide; enzyme: Phosphatidylserine decarboxylase proenzyme (psd)

Proteins
1-acyl-sn-glycerol-3-phosphate acyltransferase (plsC, b3018, P26647); Acyl carrier protein (acpP, b1094, P0A6A8); CDP-diacylglycerol--serine O-phosphatidyltransferase (pssA, b2585, P23830); Glycerol-3-phosphate acyltransferase (plsB, b4041, P0A7A7); Glycerol-3-phosphate dehydrogenase [NAD(P)+] (gpsA, b3608, P0A6S7); Phosphatidate cytidylyltransferase (cdsA, b0175, P0ABG1); Phosphatidylserine decarboxylase proenzyme (psd, b4160, P0A8K1)

Metabolites
CDP-DG(16:1(9Z)/18:0); Carbon dioxide; Coenzyme A; Cytidine monophosphate; Cytidine triphosphate; DG(16:1(9Z)/18:0/0:0); DG(19:1(9Z)/18:1(9Z)/0:0); Dihydroxyacetone phosphate; Glycerol 3-phosphate; Hydrogen ion; L-Serine; LPA(18:1(9Z)/0:0); NADP; NADPH; Octadecenoyl-CoA (N-C18:1CoA); PE(16:1(9Z)/18:0); PS(16:1(9Z)/18:0); Pyrophosphate; Stearoyl-CoA